AGORA2 Shigella flexneri 2a str 2457T: Inositol phosphate metabolism
Organism: Shigella flexneri 2a str 2457T
3 reactions and 1 gene.

reaction | equation | compartment | EC | gene rule | PMID
MI1PP: Myo-Inositol 1-Phosphatase | H2O + 1D-myo-inositol 1-phosphate(2-) => myo-inositol + phosphate | cytosol | 3.1.3.25 | S_RS14430 | -
MI3PP: Myo-Inositol 3-Phosphatase | H2O + 1D-myo-inositol 3-phosphate(2-) => myo-inositol + phosphate | cytosol | 3.1.3.25 | S_RS14430 | -
MI4PP: Myo-Inositol 4-Phosphatase | H2O + 1D-myo-inositol 4-phosphate(2-) => myo-inositol + phosphate | cytosol | 3.1.3.25 | S_RS14430 | -